OptFlux repository model iYL1228: Membrane Lipid Metabolism
Organism: Klebsiella pneumoniae subsp. pneumoniae MGH 78578
41 reactions and 16 genes.

1. acyl-CoA dehydrogenase (octadecanoyl-CoA) (ACOAD8f)
   Flavin adenine dinucleotide oxidized + Stearoyl-CoA (n-C18:0CoA) <=> Flavin adenine dinucleotide reduced + trans-Octadec-2-enoyl-CoA  (cytoplasm)
   Genes: KPN_00235

2. 3-hydroxyacyl-CoA dehydratase (3-hydroxyoctadecanoyl-CoA) (ECOAH8), EC 4.2.1.134, 4.2.1.17
   (S)-3-Hydroxyoctadecanoyl-CoA <=> H2O + trans-Octadec-2-enoyl-CoA  (cytoplasm)
   Genes: KPN_04340 or KPN_02723

3. 3-hydroxyacyl-CoA dehydratase (3-hydroxybutanoyl-CoA) (ECOAH1), EC 4.2.1.150, 4.2.1.17, 4.2.1.55
   (S)-3-Hydroxybutanoyl-CoA <=> Crotonoyl-CoA + H2O  (cytoplasm)
   Genes: KPN_02723 or KPN_04340

4. acyl-CoA dehydrogenase (butanoyl-CoA) (ACOAD1f), EC 1.3.3.6, 1.3.8.1, 1.3.8.7
   Butanoyl-CoA + Flavin adenine dinucleotide oxidized <=> Crotonoyl-CoA + Flavin adenine dinucleotide reduced  (cytoplasm)
   Genes: KPN_00235

5. 3-hydroxyacyl-CoA dehydratase (3-hydroxyhexanoyl-CoA) (ECOAH2), EC 4.2.1.17, 4.2.1.74
   (S)-3-Hydroxyhexanoyl-CoA <=> H2O + trans-Hex-2-enoyl-CoA  (cytoplasm)
   Genes: KPN_02723 or KPN_04340

6. acyl-CoA dehydrogenase (hexanoyl-CoA) (ACOAD2f), EC 1.3.99.3
   Flavin adenine dinucleotide oxidized + Hexanoyl-CoA (n-C6:0CoA) <=> Flavin adenine dinucleotide reduced + trans-Hex-2-enoyl-CoA  (cytoplasm)
   Genes: KPN_00235

7. 3-hydroxyacyl-CoA dehydratase (3-hydroxyoctanoyl-CoA) (ECOAH3), EC 4.2.1.17, 4.2.1.74
   (S)-3-Hydroxyoctanoyl-CoA <=> H2O + trans-Oct-2-enoyl-CoA  (cytoplasm)
   Genes: KPN_02723 or KPN_04340

8. acyl-CoA dehydrogenase (octanoyl-CoA) (ACOAD3f), EC 1.3.3.6, 1.3.8.7, 1.3.8.8
   Flavin adenine dinucleotide oxidized + Octanoyl-CoA (n-C8:0CoA) <=> Flavin adenine dinucleotide reduced + trans-Oct-2-enoyl-CoA  (cytoplasm)
   Genes: KPN_00235

9. 3-hydroxyacyl-CoA dehydratase (3-hydroxydecanoyl-CoA) (ECOAH4), EC 4.2.1.17, 4.2.1.74
   (S)-3-Hydroxydecanoyl-CoA <=> trans-Dec-2-enoyl-CoA + H2O  (cytoplasm)
   Genes: KPN_04340 or KPN_02723

10. acyl-CoA dehydrogenase (decanoyl-CoA) (ACOAD4f), EC 1.3.99.3
   Decanoyl-CoA (n-C10:0CoA) + Flavin adenine dinucleotide oxidized <=> trans-Dec-2-enoyl-CoA + Flavin adenine dinucleotide reduced  (cytoplasm)
   Genes: KPN_00235

11. 3-hydroxyacyl-CoA dehydratase (3-hydroxydodecanoyl-CoA) (ECOAH5), EC 4.2.1.17, 4.2.1.74
   (S)-3-Hydroxydodecanoyl-CoA <=> trans-Dodec-2-enoyl-CoA + H2O  (cytoplasm)
   Genes: KPN_04340 or KPN_02723

12. acyl-CoA dehydrogenase (dodecanoyl-CoA) (ACOAD5f), EC 1.3.3.6, 1.3.8.7, 1.3.8.8
   Dodecanoyl-CoA (n-C12:0CoA) + Flavin adenine dinucleotide oxidized <=> trans-Dodec-2-enoyl-CoA + Flavin adenine dinucleotide reduced  (cytoplasm)
   Genes: KPN_00235

13. 3-hydroxyacyl-CoA dehydratase (3-hydroxytetradecanoyl-CoA) (ECOAH6), EC 4.2.1.17, 4.2.1.74
   (S)-3-Hydroxytetradecanoyl-CoA <=> H2O + trans-Tetradec-2-enoyl-CoA  (cytoplasm)
   Genes: KPN_04340 or KPN_02723

14. acyl-CoA dehydrogenase (tetradecanoyl-CoA) (ACOAD6f), EC 1.3.3.6, 1.3.8.7, 1.3.8.8
   Flavin adenine dinucleotide oxidized + Tetradecanoyl-CoA (n-C14:0CoA) <=> Flavin adenine dinucleotide reduced + trans-Tetradec-2-enoyl-CoA  (cytoplasm)
   Genes: KPN_00235

15. 3-hydroxyacyl-CoA dehydratase (3-hydroxyhexadecanoyl-CoA) (ECOAH7), EC 4.2.1.17, 4.2.1.74
   (S)-3-Hydroxyhexadecanoyl-CoA <=> H2O + trans-Hexadec-2-enoyl-CoA  (cytoplasm)
   Genes: KPN_04340 or KPN_02723

16. acyl-CoA dehydrogenase (hexadecanoyl-CoA) (ACOAD7f), EC 1.3.3.6, 1.3.8.7, 1.3.8.8
   Flavin adenine dinucleotide oxidized + Palmitoyl-CoA (n-C16:0CoA) <=> Flavin adenine dinucleotide reduced + trans-Hexadec-2-enoyl-CoA  (cytoplasm)
   Genes: KPN_00235

17. 3-hydroxyacyl-CoA dehydrogenase (acetoacetyl-CoA) (HACD1i), EC 1.1.1.35
   (S)-3-Hydroxybutanoyl-CoA + Nicotinamide adenine dinucleotide => Acetoacetyl-CoA + H+ + Nicotinamide adenine dinucleotide - reduced  (cytoplasm)
   Genes: KPN_02723 or KPN_04340

18. 3-ketoacyl-CoA thiolase (KAT1), EC 2.3.1.9
   Acetoacetyl-CoA + Coenzyme A => 2 Acetyl-CoA  (cytoplasm)
   Genes: KPN_02724 or KPN_04339

19. acetyl-CoA carboxylase (ACCOAC), EC 6.4.1.2
   Acetyl-CoA + ATP + Bicarbonate => ADP + H+ + Malonyl-CoA + Phosphate  (cytoplasm)
   Genes: KPN_02706 and KPN_03665 and KPN_00198 and KPN_03664

20. Malonyl-CoA-ACP transacylase (MCOATA), EC 2.3.1.-, 2.3.1.0, 2.3.1.39
   acyl carrier protein + Malonyl-CoA <=> Coenzyme A + Malonyl-[acyl-carrier protein]  (cytoplasm)
   Genes: KPN_01092 and KPN_01090

21. beta-ketoacyl-ACP synthase (KAS14), EC 2.3.1.-, 2.3.1.179, 2.3.1.180
   Acetyl-ACP + H+ + Malonyl-[acyl-carrier protein] => acyl carrier protein + Acetoacetyl-ACP + CO2  (cytoplasm)
   Genes: KPN_01093 or KPN_02713

22. Acetyl-CoA ACP transacylase (ACOATA), EC 2.3.1.-, 2.3.1.179, 2.3.1.180
   acyl carrier protein + Acetyl-CoA <=> Acetyl-ACP + Coenzyme A  (cytoplasm)
   Genes: KPN_01092 and KPN_01089

23. beta-ketoacyl-ACP synthase (2) (KAS15), EC 2.3.1.180
   Acetyl-CoA + H+ + Malonyl-[acyl-carrier protein] => Acetoacetyl-ACP + CO2 + Coenzyme A  (cytoplasm)
   Genes: KPN_01089

24. Malonyl-ACP decarboxylase (MACPD), EC 2.3.1, 4.1.1.87
   H+ + Malonyl-[acyl-carrier protein] => Acetyl-ACP + CO2  (cytoplasm)
   Genes: KPN_02713 or KPN_01561 and KPN_01560

25. 3-hydroxyacyl-CoA dehydrogenase (3-oxohexanoyl-CoA) (HACD2i), EC 1.1.1.211, 1.1.1.35
   (S)-3-Hydroxyhexanoyl-CoA + Nicotinamide adenine dinucleotide => 3-Oxohexanoyl-CoA + H+ + Nicotinamide adenine dinucleotide - reduced  (cytoplasm)
   Genes: KPN_02723 or KPN_04340

26. 3-ketoacyl-CoA thiolase (KAT2)
   3-Oxohexanoyl-CoA + Coenzyme A => Acetyl-CoA + Butanoyl-CoA  (cytoplasm)
   Genes: KPN_04339 or KPN_02724

27. 3-hydroxyacyl-CoA dehydrogenase (3-oxooctanoyl-CoA) (HACD3i), EC 1.1.1.211, 1.1.1.35
   (S)-3-Hydroxyoctanoyl-CoA + Nicotinamide adenine dinucleotide => 3-Oxooctanoyl-CoA + H+ + Nicotinamide adenine dinucleotide - reduced  (cytoplasm)
   Genes: KPN_04340 or KPN_02723

28. 3-ketoacyl-CoA thiolase (KAT3)
   3-Oxooctanoyl-CoA + Coenzyme A => Acetyl-CoA + Hexanoyl-CoA (n-C6:0CoA)  (cytoplasm)
   Genes: KPN_04339 or KPN_02724

29. 3-hydroxyacyl-CoA dehydrogenase (3-oxodecanoyl-CoA) (HACD4i), EC 1.1.1.211, 1.1.1.35
   (S)-3-Hydroxydecanoyl-CoA + Nicotinamide adenine dinucleotide => 3-Oxodecanoyl-CoA + H+ + Nicotinamide adenine dinucleotide - reduced  (cytoplasm)
   Genes: KPN_04340 or KPN_02723

30. 3-ketoacyl-CoA thiolase (KAT4)
   3-Oxodecanoyl-CoA + Coenzyme A => Acetyl-CoA + Octanoyl-CoA (n-C8:0CoA)  (cytoplasm)
   Genes: KPN_02724 or KPN_04339

31. 3-hydroxyacyl-CoA dehydrogenase (3-oxododecanoyl-CoA) (HACD5i), EC 1.1.1.211, 1.1.1.35
   (S)-3-Hydroxydodecanoyl-CoA + Nicotinamide adenine dinucleotide => 3-Oxododecanoyl-CoA + H+ + Nicotinamide adenine dinucleotide - reduced  (cytoplasm)
   Genes: KPN_04340 or KPN_02723

32. 3-ketoacyl-CoA thiolase (KAT5)
   3-Oxododecanoyl-CoA + Coenzyme A => Acetyl-CoA + Decanoyl-CoA (n-C10:0CoA)  (cytoplasm)
   Genes: KPN_04339 or KPN_02724

33. 3-hydroxyacyl-CoA dehydrogenase (3-oxotetradecanoyl-CoA) (HACD6i), EC 1.1.1.211, 1.1.1.35
   (S)-3-Hydroxytetradecanoyl-CoA + Nicotinamide adenine dinucleotide => 3-Oxotetradecanoyl-CoA + H+ + Nicotinamide adenine dinucleotide - reduced  (cytoplasm)
   Genes: KPN_04340 or KPN_02723

34. 3-ketoacyl-CoA thiolase (KAT6)
   3-Oxotetradecanoyl-CoA + Coenzyme A => Acetyl-CoA + Dodecanoyl-CoA (n-C12:0CoA)  (cytoplasm)
   Genes: KPN_02724 or KPN_04339

35. 3-hydroxyacyl-CoA dehydrogenase (3-oxohexadecanoyl-CoA) (HACD7i), EC 1.1.1.211, 1.1.1.35
   (S)-3-Hydroxyhexadecanoyl-CoA + Nicotinamide adenine dinucleotide => 3-Oxohexadecanoyl-CoA + H+ + Nicotinamide adenine dinucleotide - reduced  (cytoplasm)
   Genes: KPN_02723 or KPN_04340

36. 3-ketoacyl-CoA thiolase (KAT7)
   3-Oxohexadecanoyl-CoA + Coenzyme A => Acetyl-CoA + Tetradecanoyl-CoA (n-C14:0CoA)  (cytoplasm)
   Genes: KPN_02724 or KPN_04339

37. 3-hydroxyacyl-CoA dehydrogenase (3-oxooctadecanoyl-CoA) (HACD8i), EC 1.1.1.35
   (S)-3-Hydroxyoctadecanoyl-CoA + Nicotinamide adenine dinucleotide => 3-Oxooctadecanoyl-CoA + H+ + Nicotinamide adenine dinucleotide - reduced  (cytoplasm)
   Genes: KPN_04340 or KPN_02723

38. 3-ketoacyl-CoA thiolase (KAT8)
   3-Oxooctadecanoyl-CoA + Coenzyme A => Acetyl-CoA + Palmitoyl-CoA (n-C16:0CoA)  (cytoplasm)
   Genes: KPN_04339 or KPN_02724

39. hexadecenoyl-coa cis-trans isomerization (HDCOAI)
   Hexadecenoyl-CoA (n-C16:1CoA) => trans-Hexadec-2-enoyl-CoA  (cytoplasm)
   Genes: KPN_04340

40. Octadecenoyl-coa cis-trans isomerization (ODECOAI)
   Octadecenoyl-CoA (n-C18:1CoA) => trans-Octadec-2-enoyl-CoA  (cytoplasm)
   Genes: KPN_04340

41. tetradecenoyl-coa cis-trans isomerization (TDECOAI)
   Tetradecenoyl-CoA (n-C14:1CoA) => trans-Tetradec-2-enoyl-CoA  (cytoplasm)
   Genes: KPN_04340

Genes: KPN_02706, KPN_03665, KPN_00198, KPN_03664, KPN_00235, KPN_01092, KPN_01089, KPN_02723, KPN_04340, KPN_01093, KPN_02713, KPN_02724, KPN_04339, KPN_01561, KPN_01560, KPN_01090